N-glycan degradation in Escherichia coli KTE23
Subsystem of AGORA2 Escherichia coli KTE23, a genome-scale metabolic model of Escherichia coli KTE23, version 2.01. It holds 8 reactions and 8 genes.

- CMP-N-acetyl-beta-neuraminate(2-) + alpha-N-acetylneuraminosyl-(2->3)-beta-D-galactosyl-(1->4)-beta-D-glucosylceramide(1-) ⇌ CMP + GD3 + proton in the cytosol. CMP-N-acetylneuraminate:alpha-N-acetylneuraminyl-2,3-beta-D-galactoside alpha-2,8-N-acetylneuraminyltransferase, encoded by WEE_RS18320.
- alpha-N-Acetylneuraminyl-2,3-beta-D-galactosyl-R + CMP-N-acetyl-beta-neuraminate(2-) ⇌ alpha-N-Acetylneuraminyl-2,8-alpha-N-acetylneuraminyl-2,3-beta-D- galactosyl-R + CMP + proton in the cytosol. CMP-N-acetylneuraminate:alpha-N-acetylneuraminyl-2,3-beta-D-galactoside alpha-2,8-N-acetylneuraminyltransferase, encoded by WEE_RS18320.
- N-acetylneuraminate + GT1b ⇌ GQ1 + Water in the cytosol. Acylneuraminyl hydrolase, encoded by WP_000871487.1.
- N-acetylneuraminate + D-galactosyl-N-acylsphingosine + proton ⇌ N-Acetylneuraminyl-Galactosylceramide + Water in the cytosol. Acylneuraminyl hydrolase, encoded by WP_000871487.1.
- D-galactopyranose 1-phosphate + Water ⇌ L-Galactose + hydrogenphosphate in the cytosol. beta-L-galactose-1-phosphate phosphohydrolase, encoded by WP_001524854.1.
- Dolichyl phosphate D-mannose, human liver homolog + 10 Water ⇌ dolichyl phosphate(2-) + 10 proton + 10 D-Mannose in the cytosol. Dolichyl-beta-D-mannosyl-phosphate dolichylphosphohydrolase, encoded by WP_001296506.1.
- ganglioside GM1 + Water ⇌ N-Acetyl-D-galactosaminyl-1,4-beta-N-acetylneuraminyl-2,3-alpha-D- galactosyl-1,4-beta-D-glucosylceramide + D-Galactose in the cytosol. D-Galactosyl-N-acetyl-D-galactosaminyl-(N-acetylneuraminyl)-D- galactosyl-D-glucosylceramide galactohydrolase, encoded by WEE_RS18610 or WP_001524144.1.
- D-Galactosyl-1,4-beta-D-glucosyl-R + UDP-D-galactose(2-) ⇌ D-Galactosyl-1,3-beta-D-galactosyl-1,4-beta-D-glucosyl-R + proton + UDP in the cytosol. UDP-alpha-D-galactose:D-galactosyl-(1->4)-beta-D-glucosyl-R 3-beta-galactosyltransferase, encoded by WEE_RS19600 or WP_001524026.1.

Genes: WEE_RS18320, WP_000871487.1, WP_001524854.1, WP_001296506.1, WEE_RS18610, WP_001524144.1, WEE_RS19600, WP_001524026.1